One subsystem of AGORA2 Edwardsiella tarda C07 087, a genome-scale metabolic model of Edwardsiella tarda C07 087, version 2.01: 21 reactions and 34 genes.

- FADH2 + Ubiquinone-8 <-> FAD + Ubiquinol-8 in the cytosol. succinate dehyrdogenase (EC 1.3.99.1), encoded by ((ETAC_RS12380 or WP_015462079.1 or ETAC_RS01495) and (ETAC_RS12375 or ETAC_RS01490)) or ETAC_RS12390 or ETAC_RS12385. MetaNetX MNXR84240.
- 3-Carboxy-1-hydroxypropyl-ThPP + lipoamide <-> S-Succinyldihydrolipoamide + Thiamine diphosphate in the cytosol. 3-Carboxy-1-hydroxypropyl-ThPP:lipoamide (EC 1.2.4.2), encoded by ETAC_RS12370. MetaNetX MNXR79613.
- 2-Oxoglutarate + H+ + Thiamine diphosphate -> 3-Carboxy-1-hydroxypropyl-ThPP + CO2 in the cytosol. 2-oxoglutarate dehydrogenase (EC 1.2.4.2), encoded by ETAC_RS12370. MetaNetX MNXR70375.
- Citrate <-> cis-Aconitate + H2O in the cytosol. aconitase (half-reaction A, Citrate hydro-lyase) (EC 4.2.1.3), encoded by ETAC_RS03285. MetaNetX MNXR443.
- cis-Aconitate + H2O <-> Isocitrate in the cytosol. aconitase (half-reaction B, Isocitrate hydro-lyase) (EC 4.2.1.3), encoded by ETAC_RS03285. MetaNetX MNXR30609.
- Isocitrate + NADP+ -> 2-Oxoglutarate + CO2 + NADPH in the cytosol. Isocitrate Dehydrogenase (NADP) (EC 1.1.1.42), no gene assigned.
- Citrate -> Acetate + Oxaloacetate in the cytosol. Citrate Lyase (EC 4.1.3.6), encoded by ETAC_RS01000 or ETAC_RS00995 or ETAC_RS01005. Rhea 10763; KEGG R00362; MetaNetX MNXR96731.
- Acetyl-CoA + H2O + Oxaloacetate -> Citrate + CoA + H+ in the cytosol. citrate synthase (EC 2.3.3.1, 2.3.3.16, 2.3.3.3), no gene assigned.
- Citrate + CoA + H+ <-> Acetyl-CoA + H2O + Oxaloacetate in the cytosol. Oxaloacetate synthase, reversible (EC 2.3.3.1, 2.3.3.3, 4.1.3.7), encoded by ETAC_RS12395 or (leuA or ETAC_RS03080). MetaNetX MNXR1298.
- L-malate + NAD+ <-> H+ + NADH + Oxaloacetate in the cytosol. Malate Dehydrogenase (EC 1.1.1.299, 1.1.1.37), encoded by (ETAC_RS01740 or WP_015460811.1) or (WP_015460811.1 or ETAC_RS01740). Rhea 21435; KEGG R00342; MetaNetX MNXR101439.
- ITP(3-) + Oxaloacetate -> CO2 + IDP(3-) + Phosphoenolpyruvate in the cytosol. ITP oxaloacetate carboxy lyase adding ITP phosphoenolpyruvate forming, irreversible, encoded by WP_015460657.1 or ETAC_RS00185 or L1P05_RS05640.
- ATP + Oxaloacetate -> ADP + CO2 + Phosphoenolpyruvate in the cytosol. phosphoenolpyruvate carboxykinase (EC 4.1.1.49), encoded by ETAC_RS15700.
- Fumarate + Menaquinol 8 -> Menaquinone 8 + Succinate in the cytosol. fumarate reductase (EC 1.3.99.1), encoded by (WP_015462079.1 or ETAC_RS12380 or ETAC_RS01495) or (unknown gene and (ETAC_RS01485 or frdC) and WP_015460789.1 and (frdD or ETAC_RS01480) and ETAC_RS12390 and ETAC_RS12385) or ((WP_015462079.1 or ETAC_RS12380 or ETAC_RS01495) and (ETAC_RS12375 or ETAC_RS01490)). MetaNetX MNXR26704.
- FAD + Succinate <-> FADH2 + Fumarate in the cytosol. succinate dehydrogenase (EC 1.3.5.2), encoded by ETAC_RS12390 or ETAC_RS12385 or (unknown gene and (ETAC_RS01495 or WP_015462079.1 or ETAC_RS12380) and (ETAC_RS01490 or ETAC_RS12375)) or (ETAC_RS01480 or frdD) or WP_015460789.1 or (frdC or ETAC_RS01485). MetaNetX MNXR82874.
- 2-Demethylmenaquinol 8 + Fumarate -> 2-Demethylmenaquinone 8 + Succinate in the cytosol. fumarate reductase (EC 1.3.99.1), encoded by (ETAC_RS01495 or WP_015462079.1 or ETAC_RS12380) or (unknown gene and (frdC or ETAC_RS01485) and WP_015460789.1 and ETAC_RS12390 and (ETAC_RS01480 or frdD) and ETAC_RS12385) or ((ETAC_RS12375 or ETAC_RS01490) and (ETAC_RS12380 or WP_015462079.1 or ETAC_RS01495)). MetaNetX MNXR69006.
- Ubiquinone-8 + Succinate -> Fumarate + Ubiquinol-8 in the cytosol. succinate dehydrogenase (irreversible) (EC 1.3.5.2), encoded by (ETAC_RS01495 or ETAC_RS12380 or WP_015462079.1) or (ETAC_RS12390 and (ETAC_RS01480 or frdD) and ETAC_RS12385 and WP_015460789.1 and (frdC or ETAC_RS01485) and unknown gene) or ((WP_015462079.1 or ETAC_RS12380 or ETAC_RS01495) and (ETAC_RS12375 or ETAC_RS01490)). MetaNetX MNXR69008.
- Fumarate + Ubiquinol-8 -> Ubiquinone-8 + Succinate in the cytosol. fumarate reductase (EC 1.3.99.1), no gene assigned.
- ATP + CoA + Succinate <-> ADP + phosphate + Succinyl-CoA in the cytosol. succinyl-CoA synthetase (ADP-forming) (EC 6.2.1.5), encoded by ETAC_RS12360 and ETAC_RS12355. MetaNetX MNXR4958.
- dihydrolipoamide + Succinyl-CoA -> S-Succinyldihydrolipoamide + CoA in the cytosol. succinyl-CoA:enzyme N6-(dihydrolipoyl)lysine S-succinyltransferase, irreversible, encoded by ETAC_RS12365.
- Fumarate + H2O <-> L-malate in the cytosol. Fumarase (EC 4.2.1.2), encoded by ETAC_RS10020 or WP_015461784.1 or ETAC_RS07895. Rhea 12463; KEGG R01082; MetaNetX MNXR99705.
- L-malate + NAD+ -> CO2 + NADH + Pyruvate in the cytosol. malic enzyme (NAD) (EC 1.1.1.38), encoded by L1P05_RS05695 or ETAC_RS05615. MetaNetX MNXR3470.

Subsystem: Citric acid cycle